De Novo Pyrimidine Synthesis | YgfZ in an organism or community that the file does not name
Subsystem of iLca12A_640 (Fxe/biomodels), a genome-scale metabolic model of an organism or community that the file does not name. It holds 4 reactions and 3 genes.

- O2 + S-Dihydroorotate → H2O2 + Orotate in the cytoplasm. (S)-Dihydroorotate:oxygen oxidoreductase (EC 1.3.3.1, 1.3.99.11), encoded by (peg68) or (peg1738).
- PRPP + Orotate → PPi + Orotidylic acid in the cytoplasm. Orotidine-5'-phosphate:pyrophosphate phosphoribosyltransferase (EC 2.4.2.10), encoded by peg1736.
- S-Dihydroorotate + Ubiquinone-8 → Orotate + Ubiquinol-8 in the cytoplasm. dihydoorotic acid dehydrogenase (quinone8) (EC 1.3.3.1), encoded by (peg68) or (peg1738).
- S-Dihydroorotate + Menaquinone 8 → Orotate + Menaquinol 8 in the cytoplasm. dihydroorotic acid (menaquinone-8) (EC 1.3.3.1), encoded by (peg68) or (peg1738).

Genes: peg68, peg1738, peg1736